Metabolic pathways - Leifsonia xyli subsp. cynodontis DSM 46306 (part 1 of 5)
KEGG pathway lxy01100
Organism: Leifsonia xyli subsp. cynodontis DSM 46306 (Prokaryotes > Bacteria > Actinomycetota > Leifsonia)
Derived from the reference map by orthology, which does not show that the pathway is active here.
Class: Pathway map

Pentose phosphate pathway (Pentose phosphate cycle) (module M00004, complete in this genome):
1) beta-D-Glucose 6-phosphate <=> D-Glucono-1,5-lactone 6-phosphate. beta-D-Glucose 6-phosphate + NADP+ <=> D-Glucono-1,5-lactone 6-phosphate + NADPH + H+ (R02736, EC 1.1.1.363, 1.1.1.49). Catalysed by glucose-6-phosphate 1-dehydrogenase: O159_12710. Alternatively: beta-D-Glucose 6-phosphate + NAD+ <=> D-Glucono-1,5-lactone 6-phosphate + NADH + H+ (R10907, EC 1.1.1.363). Catalysed by glucose-6-phosphate 1-dehydrogenase: O159_12710.
2) D-Glucono-1,5-lactone 6-phosphate <=> 6-Phospho-D-gluconate. D-Glucono-1,5-lactone 6-phosphate + H2O <=> 6-Phospho-D-gluconate (R02035, EC 3.1.1.31). Catalysed by 6-phosphogluconolactonase: O159_12690; 6-phosphogluconolactonase: O159_00980.
3) 6-Phospho-D-gluconate <=> D-Ribulose 5-phosphate. 6-Phospho-D-gluconate + NADP+ <=> D-Ribulose 5-phosphate + CO2 + NADPH + H+ (R01528, EC 1.1.1.44). Catalysed by 6-phosphogluconate dehydrogenase: O159_00030, O159_20000. Alternatively: 6-Phospho-D-gluconate + NAD+ <=> D-Ribulose 5-phosphate + CO2 + NADH + H+ (R10221, EC 1.1.1.343). Catalysed by 6-phosphogluconate dehydrogenase: O159_00030, O159_20000.
4) D-Ribulose 5-phosphate <=> D-Xylulose 5-phosphate (R01529, EC 5.1.3.1). Catalysed by ribulose-phosphate 3-epimerase: O159_12260.
5) From the product of step 3: D-Ribulose 5-phosphate <=> D-Ribose 5-phosphate. D-Ribose 5-phosphate <=> D-Ribulose 5-phosphate (R01056, EC 5.3.1.6). Catalysed by ribose 5-phosphate isomerase B: O159_15410.
6) D-Ribose 5-phosphate + D-Xylulose 5-phosphate <=> Sedoheptulose 7-phosphate + D-Glyceraldehyde 3-phosphate. Sedoheptulose 7-phosphate + D-Glyceraldehyde 3-phosphate <=> D-Ribose 5-phosphate + D-Xylulose 5-phosphate (R01641, EC 2.2.1.1). Catalysed by transketolase: O159_12740.
7) Sedoheptulose 7-phosphate + D-Glyceraldehyde 3-phosphate <=> D-Erythrose 4-phosphate + D-Fructose 6-phosphate (R08575, EC 2.2.1.2). Catalysed by transaldolase: O159_12730.
8) D-Erythrose 4-phosphate + D-Xylulose 5-phosphate <=> D-Fructose 6-phosphate + D-Glyceraldehyde 3-phosphate. D-Fructose 6-phosphate + D-Glyceraldehyde 3-phosphate <=> D-Erythrose 4-phosphate + D-Xylulose 5-phosphate (R01067, EC 2.2.1.1). Catalysed by transketolase: O159_12740.
9) D-Fructose 6-phosphate <=> alpha-D-Glucose 6-phosphate. alpha-D-Glucose 6-phosphate <=> D-Fructose 6-phosphate (R13199, EC 5.3.1.9). Catalysed by glucose-6-phosphate isomerase: O159_12720.
10) alpha-D-Glucose 6-phosphate <=> beta-D-Glucose 6-phosphate (R02739, EC 5.3.1.9). Catalysed by glucose-6-phosphate isomerase: O159_12720.

Citrate cycle (TCA cycle, Krebs cycle) (module M00009, complete in this genome):
1) Acetyl-CoA + Oxaloacetate <=> Citrate. Citrate + CoA <=> Acetyl-CoA + H2O + Oxaloacetate (R00351, EC 2.3.3.1). Catalysed by citrate synthase: O159_18720.
2) Citrate <=> Isocitrate. Citrate <=> cis-Aconitate + H2O (R01325, EC 4.2.1.3). Catalysed by aconitate hydratase: O159_11190. Then: Isocitrate <=> cis-Aconitate + H2O (R01900, EC 4.2.1.3). Catalysed by aconitate hydratase: O159_11190. Alternatively: Citrate <=> Isocitrate (R01324, EC 4.2.1.3). Catalysed by aconitate hydratase: O159_11190.
3) Isocitrate <=> 2-Oxoglutarate. Isocitrate + NADP+ <=> Oxalosuccinate + NADPH + H+ (R01899, EC 1.1.1.42). Catalysed by isocitrate dehydrogenase: O159_05770. Then: Oxalosuccinate <=> 2-Oxoglutarate + CO2 (R00268, EC 1.1.1.42). Catalysed by isocitrate dehydrogenase: O159_05770. Alternatively: Isocitrate + NADP+ <=> 2-Oxoglutarate + CO2 + NADPH + H+ (R00267, EC 1.1.1.42). Catalysed by isocitrate dehydrogenase: O159_05770.
4) 2-Oxoglutarate + Enzyme N6-(lipoyl)lysine => [Dihydrolipoyllysine-residue succinyltransferase] S-succinyldihydrolipoyllysine. 2-Oxoglutarate + Thiamin diphosphate <=> 3-Carboxy-1-hydroxypropyl-ThPP + CO2 (R00621, EC 1.2.4.2). Catalysed by multifunctional 2-oxoglutarate metabolism enzyme: O159_22170. Then: 3-Carboxy-1-hydroxypropyl-ThPP + Enzyme N6-(lipoyl)lysine <=> [Dihydrolipoyllysine-residue succinyltransferase] S-succinyldihydrolipoyllysine + Thiamin diphosphate (R03316, EC 1.2.4.2). Catalysed by multifunctional 2-oxoglutarate metabolism enzyme: O159_22170. Alternatively: 2-Oxoglutarate + Enzyme N6-(lipoyl)lysine <=> [Dihydrolipoyllysine-residue succinyltransferase] S-succinyldihydrolipoyllysine + CO2 (R01700, EC 1.2.4.2). Catalysed by multifunctional 2-oxoglutarate metabolism enzyme: O159_22170.
5) [Dihydrolipoyllysine-residue succinyltransferase] S-succinyldihydrolipoyllysine => Succinyl-CoA + Enzyme N6-(dihydrolipoyl)lysine. Succinyl-CoA + Enzyme N6-(dihydrolipoyl)lysine <=> CoA + [Dihydrolipoyllysine-residue succinyltransferase] S-succinyldihydrolipoyllysine (R02570, EC 2.3.1.61). Catalysed by multifunctional 2-oxoglutarate metabolism enzyme: O159_22170.
6) Enzyme N6-(dihydrolipoyl)lysine <=> Enzyme N6-(lipoyl)lysine. Enzyme N6-(dihydrolipoyl)lysine + NAD+ <=> Enzyme N6-(lipoyl)lysine + NADH + H+ (R07618, EC 1.8.1.4). Catalysed by dihydrolipoyl dehydrogenase: O159_15750.
7) Succinyl-CoA <=> Succinate. ATP + Succinate + CoA <=> ADP + Orthophosphate + Succinyl-CoA (R00405, EC 6.2.1.5). Catalysed by succinyl-CoA synthetase alpha subunit: O159_05590; succinyl-CoA synthetase beta subunit: O159_05580.
8) Succinate <=> Fumarate. Quinone + Succinate <=> Hydroquinone + Fumarate (R02164, EC 1.3.5.1). Catalysed by succinate dehydrogenase flavoprotein subunit: O159_04600; succinate dehydrogenase iron-sulfur subunit: O159_04590; succinate dehydrogenase cytochrome b subunit: O159_04620; succinate dehydrogenase membrane anchor subunit: O159_04610.
9) Fumarate <=> (S)-Malate. (S)-Malate <=> Fumarate + H2O (R01082, EC 4.2.1.2). Catalysed by fumarate hydratase, class II: O159_19280.
10) (S)-Malate <=> Oxaloacetate. (S)-Malate + Quinone <=> Oxaloacetate + Hydroquinone (R00361, EC 1.1.5.4). Catalysed by malate dehydrogenase (quinone): O159_23890.

Valine/isoleucine biosynthesis, pyruvate => valine / 2-oxobutanoate => isoleucine (module M00019, complete in this genome):
1) Pyruvate <=> (S)-2-Acetolactate. (S)-2-Acetolactate + CO2 <=> 2 Pyruvate (R00226, EC 2.2.1.6). Catalysed by acetolactate synthase I/II/III large subunit: O159_17740; acetolactate synthase I/III small subunit: O159_17730.
2) (S)-2-Acetolactate <=> 3-Hydroxy-3-methyl-2-oxobutanoic acid (R05071, EC 1.1.1.86). Catalysed by ketol-acid reductoisomerase: O159_17720.
3) 3-Hydroxy-3-methyl-2-oxobutanoic acid => (R)-2,3-Dihydroxy-3-methylbutanoate. (R)-2,3-Dihydroxy-3-methylbutanoate + NADP+ <=> 3-Hydroxy-3-methyl-2-oxobutanoic acid + NADPH + H+ (R04440, EC 1.1.1.86). Catalysed by ketol-acid reductoisomerase: O159_17720.
* Alternative to steps 2-3: (S)-2-Acetolactate => (R)-2,3-Dihydroxy-3-methylbutanoate. (R)-2,3-Dihydroxy-3-methylbutanoate + NADP+ <=> (S)-2-Acetolactate + NADPH + H+ (R04439, EC 1.1.1.86). Catalysed by ketol-acid reductoisomerase: O159_17720.
4) (R)-2,3-Dihydroxy-3-methylbutanoate <=> 3-Methyl-2-oxobutanoic acid. (R)-2,3-Dihydroxy-3-methylbutanoate <=> 3-Methyl-2-oxobutanoic acid + H2O (R04441, EC 4.2.1.9). Catalysed by dihydroxy-acid dehydratase: O159_17750.
5) 3-Methyl-2-oxobutanoic acid <=> L-Valine. L-Valine + 2-Oxoglutarate <=> 3-Methyl-2-oxobutanoic acid + L-Glutamate (R01214, EC 2.6.1.42). Catalysed by branched-chain amino acid aminotransferase: O159_17680.
6) New starting compound: 2-Oxobutanoate <=> (S)-2-Aceto-2-hydroxybutanoate. Pyruvate + 2-Oxobutanoate <=> (S)-2-Aceto-2-hydroxybutanoate + CO2 (R08648, EC 2.2.1.6). Catalysed by acetolactate synthase I/II/III large subunit: O159_17740; acetolactate synthase I/III small subunit: O159_17730.
7) (S)-2-Aceto-2-hydroxybutanoate <=> (R)-3-Hydroxy-3-methyl-2-oxopentanoate (R05069, EC 1.1.1.86). Catalysed by ketol-acid reductoisomerase: O159_17720.
8) (R)-3-Hydroxy-3-methyl-2-oxopentanoate => (R)-2,3-Dihydroxy-3-methylpentanoate. (R)-2,3-Dihydroxy-3-methylpentanoate + NADP+ <=> (R)-3-Hydroxy-3-methyl-2-oxopentanoate + NADPH + H+ (R05068, EC 1.1.1.86). Catalysed by ketol-acid reductoisomerase: O159_17720.
9) (R)-2,3-Dihydroxy-3-methylpentanoate <=> (S)-3-Methyl-2-oxopentanoic acid. (R)-2,3-Dihydroxy-3-methylpentanoate <=> (S)-3-Methyl-2-oxopentanoic acid + H2O (R05070, EC 4.2.1.9). Catalysed by dihydroxy-acid dehydratase: O159_17750.
10) (S)-3-Methyl-2-oxopentanoic acid <=> L-Isoleucine. L-Isoleucine + 2-Oxoglutarate <=> (S)-3-Methyl-2-oxopentanoic acid + L-Glutamate (R02199, EC 2.6.1.42). Catalysed by branched-chain amino acid aminotransferase: O159_17680.

Glycolysis (Embden-Meyerhof pathway), glucose => pyruvate (module M00001, complete in this genome):
1) alpha-D-Glucose <=> alpha-D-Glucose 6-phosphate. ATP + alpha-D-Glucose <=> ADP + alpha-D-Glucose 6-phosphate (R01786, EC 2.7.1.2). Catalysed by glucokinase: O159_05940, O159_16460. Alternatively: Polyphosphate + alpha-D-Glucose <=> Polyphosphate + alpha-D-Glucose 6-phosphate (R02189, EC 2.7.1.63). Catalysed by polyphosphate glucokinase: O159_15920.
2) alpha-D-Glucose 6-phosphate <=> D-Fructose 6-phosphate. Reaction R13199 (O159_12720), as in step 9 of module M00004.
3) D-Fructose 6-phosphate <=> D-Fructose 1,6-bisphosphate. ATP + D-Fructose 6-phosphate <=> ADP + D-Fructose 1,6-bisphosphate (R00756, EC 2.7.1.11). Catalysed by ATP-dependent phosphofructokinase / diphosphate-dependent phosphofructokinase: O159_08050.
4) D-Fructose 1,6-bisphosphate <=> Glycerone phosphate + D-Glyceraldehyde 3-phosphate (R01068, EC 4.1.2.13). Catalysed by fructose-bisphosphate aldolase, class II: O159_05910, O159_19160.
5) Glycerone phosphate <=> D-Glyceraldehyde 3-phosphate. D-Glyceraldehyde 3-phosphate <=> Glycerone phosphate (R01015, EC 5.3.1.1). Catalysed by triosephosphate isomerase (TIM): O159_12660.
6) D-Glyceraldehyde 3-phosphate <=> 3-Phospho-D-glyceroyl phosphate. D-Glyceraldehyde 3-phosphate + Orthophosphate + NAD+ <=> 3-Phospho-D-glyceroyl phosphate + NADH + H+ (R01061, EC 1.2.1.12). Catalysed by glyceraldehyde 3-phosphate dehydrogenase (phosphorylating): O159_12640.
7) 3-Phospho-D-glyceroyl phosphate <=> 3-Phospho-D-glycerate. ATP + 3-Phospho-D-glycerate <=> ADP + 3-Phospho-D-glyceroyl phosphate (R01512, EC 2.7.2.3). Catalysed by phosphoglycerate kinase: O159_12650.
8) 3-Phospho-D-glycerate <=> 2-Phospho-D-glycerate. 2-Phospho-D-glycerate <=> 3-Phospho-D-glycerate (R01518, EC 5.4.2.11). Catalysed by 2,3-bisphosphoglycerate-dependent phosphoglycerate mutase: O159_06460.
9) 2-Phospho-D-glycerate <=> Phosphoenolpyruvate. 2-Phospho-D-glycerate <=> Phosphoenolpyruvate + H2O (R00658, EC 4.2.1.11). Catalysed by enolase 1/2/3: O159_19690.
10) Phosphoenolpyruvate <=> Pyruvate. ATP + Pyruvate <=> ADP + Phosphoenolpyruvate (R00200, EC 2.7.1.40). Catalysed by pyruvate kinase: O159_12430.

Histidine biosynthesis, PRPP => histidine (module M00026, complete in this genome):
1) 5-Phospho-alpha-D-ribose 1-diphosphate <=> 1-(5-Phospho-D-ribosyl)-ATP. 1-(5-Phospho-D-ribosyl)-ATP + Diphosphate <=> ATP + 5-Phospho-alpha-D-ribose 1-diphosphate (R01071, EC 2.4.2.17). Catalysed by ATP phosphoribosyltransferase: O159_12280.
2) 1-(5-Phospho-D-ribosyl)-ATP <=> Phosphoribosyl-AMP. 1-(5-Phospho-D-ribosyl)-ATP + H2O <=> Phosphoribosyl-AMP + Diphosphate (R04035, EC 3.6.1.31). Catalysed by phosphoribosyl-ATP pyrophosphohydrolase: O159_12270.
3) Phosphoribosyl-AMP <=> 5-(5-Phospho-D-ribosylaminoformimino)-1-(5-phosphoribosyl)-imidazole-4-carboxamide. Phosphoribosyl-AMP + H2O <=> 5-(5-Phospho-D-ribosylaminoformimino)-1-(5-phosphoribosyl)-imidazole-4-carboxamide (R04037, EC 3.5.4.19). Catalysed by phosphoribosyl-AMP cyclohydrolase: O159_12300.
4) 5-(5-Phospho-D-ribosylaminoformimino)-1-(5-phosphoribosyl)-imidazole-4-carboxamide <=> N-(5'-Phospho-D-1'-ribulosylformimino)-5-amino-1-(5''-phospho-D-ribosyl)-4-imidazolecarboxamide (R04640, EC 5.3.1.16). Catalysed by phosphoribosyl isomerase A: O159_17560.
5) N-(5'-Phospho-D-1'-ribulosylformimino)-5-amino-1-(5''-phospho-D-ribosyl)-4-imidazolecarboxamide <=> D-erythro-1-(Imidazol-4-yl)glycerol 3-phosphate. N-(5'-Phospho-D-1'-ribulosylformimino)-5-amino-1-(5''-phospho-D-ribosyl)-4-imidazolecarboxamide + L-Glutamine <=> D-erythro-1-(Imidazol-4-yl)glycerol 3-phosphate + 1-(5'-Phosphoribosyl)-5-amino-4-imidazolecarboxamide + L-Glutamate (R04558, EC 4.3.2.10). Catalysed by imidazole glycerol-phosphate synthase subunit HisF: O159_12290; imidazole glycerol-phosphate synthase subunit HisH: O159_17570.
6) D-erythro-1-(Imidazol-4-yl)glycerol 3-phosphate <=> 3-(Imidazol-4-yl)-2-oxopropyl phosphate. D-erythro-1-(Imidazol-4-yl)glycerol 3-phosphate <=> 3-(Imidazol-4-yl)-2-oxopropyl phosphate + H2O (R03457, EC 4.2.1.19). Catalysed by imidazoleglycerol-phosphate dehydratase: O159_17580.
7) 3-(Imidazol-4-yl)-2-oxopropyl phosphate <=> L-Histidinol phosphate. L-Histidinol phosphate + 2-Oxoglutarate <=> 3-(Imidazol-4-yl)-2-oxopropyl phosphate + L-Glutamate (R03243, EC 2.6.1.9). Catalysed by histidinol-phosphate aminotransferase: O159_17590, O159_27770.
8) L-Histidinol phosphate <=> L-Histidinol. L-Histidinol phosphate + H2O <=> L-Histidinol + Orthophosphate (R03013, EC 3.1.3.15). Catalysed by histidinol-phosphatase: O159_09340.
9) L-Histidinol <=> L-Histidinal. L-Histidinol + NAD+ <=> L-Histidinal + NADH + H+ (R03012, EC 1.1.1.23). Catalysed by histidinol dehydrogenase: O159_16180.
10) L-Histidinal <=> L-Histidine. L-Histidinal + H2O + NAD+ <=> L-Histidine + NADH + H+ (R01163, EC 1.1.1.23). Catalysed by histidinol dehydrogenase: O159_16180.

De novo purine biosynthesis, PRPP + glutamine => IMP (module M00048, complete in this genome):
1) 5-Phospho-alpha-D-ribose 1-diphosphate + L-Glutamine <=> 5-Phosphoribosylamine. 5-Phosphoribosylamine + Diphosphate + L-Glutamate <=> L-Glutamine + 5-Phospho-alpha-D-ribose 1-diphosphate + H2O (R01072, EC 2.4.2.14). Catalysed by amidophosphoribosyltransferase: O159_01400.
2) 5-Phosphoribosylamine <=> 5'-Phosphoribosylglycinamide. ATP + 5-Phosphoribosylamine + Glycine <=> ADP + Orthophosphate + 5'-Phosphoribosylglycinamide (R04144, EC 6.3.4.13). Catalysed by phosphoribosylamine---glycine ligase: O159_27070.
3) 5'-Phosphoribosylglycinamide <=> 5'-Phosphoribosyl-N-formylglycinamide. 10-Formyltetrahydrofolate + 5'-Phosphoribosylglycinamide <=> Tetrahydrofolate + 5'-Phosphoribosyl-N-formylglycinamide (R04325, EC 2.1.2.2). Catalysed by phosphoribosylglycinamide formyltransferase 1: O159_05650.
4) 5'-Phosphoribosyl-N-formylglycinamide <=> 2-(Formamido)-N1-(5'-phosphoribosyl)acetamidine. ATP + 5'-Phosphoribosyl-N-formylglycinamide + L-Glutamine + H2O <=> ADP + Orthophosphate + 2-(Formamido)-N1-(5'-phosphoribosyl)acetamidine + L-Glutamate (R04463, EC 6.3.5.3). Catalysed by phosphoribosylformylglycinamidine synthase subunit PurS: O159_27160; phosphoribosylformylglycinamidine synthase subunit PurQ / glutaminase: O159_27170; phosphoribosylformylglycinamidine synthase subunit PurL: O159_28360.
5) 2-(Formamido)-N1-(5'-phosphoribosyl)acetamidine <=> Aminoimidazole ribotide. ATP + 2-(Formamido)-N1-(5'-phosphoribosyl)acetamidine <=> ADP + Orthophosphate + Aminoimidazole ribotide (R04208, EC 6.3.3.1). Catalysed by phosphoribosylformylglycinamidine cyclo-ligase: O159_01410.
6) Aminoimidazole ribotide <=> 5-Carboxyamino-1-(5-phospho-D-ribosyl)imidazole. ATP + Aminoimidazole ribotide + HCO3- <=> ADP + Orthophosphate + 5-Carboxyamino-1-(5-phospho-D-ribosyl)imidazole (R07404, EC 6.3.4.18). Catalysed by 5-(carboxyamino)imidazole ribonucleotide synthase: O159_04960.
7) 5-Carboxyamino-1-(5-phospho-D-ribosyl)imidazole <=> 1-(5-Phospho-D-ribosyl)-5-amino-4-imidazolecarboxylate (R07405, EC 5.4.99.18). Catalysed by 5-(carboxyamino)imidazole ribonucleotide mutase: O159_04970.
8) 1-(5-Phospho-D-ribosyl)-5-amino-4-imidazolecarboxylate <=> 1-(5'-Phosphoribosyl)-5-amino-4-(N-succinocarboxamide)-imidazole. Reaction R04591. No gene is listed for this step.
9) 1-(5'-Phosphoribosyl)-5-amino-4-(N-succinocarboxamide)-imidazole <=> 1-(5'-Phosphoribosyl)-5-amino-4-imidazolecarboxamide. 1-(5'-Phosphoribosyl)-5-amino-4-(N-succinocarboxamide)-imidazole <=> Fumarate + 1-(5'-Phosphoribosyl)-5-amino-4-imidazolecarboxamide (R04559, EC 4.3.2.2). Catalysed by adenylosuccinate lyase: O159_27790.
10) 1-(5'-Phosphoribosyl)-5-amino-4-imidazolecarboxamide <=> 1-(5'-Phosphoribosyl)-5-formamido-4-imidazolecarboxamide. 10-Formyltetrahydrofolate + 1-(5'-Phosphoribosyl)-5-amino-4-imidazolecarboxamide <=> Tetrahydrofolate + 1-(5'-Phosphoribosyl)-5-formamido-4-imidazolecarboxamide (R04560, EC 2.1.2.3). Catalysed by phosphoribosylaminoimidazolecarboxamide formyltransferase / IMP cyclohydrolase: O159_05660.
11) 1-(5'-Phosphoribosyl)-5-formamido-4-imidazolecarboxamide <=> IMP. IMP + H2O <=> 1-(5'-Phosphoribosyl)-5-formamido-4-imidazolecarboxamide (R01127, EC 3.5.4.10). Catalysed by phosphoribosylaminoimidazolecarboxamide formyltransferase / IMP cyclohydrolase: O159_05660.

Lysine biosynthesis, succinyl-DAP pathway, aspartate => lysine (module M00016, complete in this genome):
1) L-Aspartate <=> 4-Phospho-L-aspartate. ATP + L-Aspartate <=> ADP + 4-Phospho-L-aspartate (R00480, EC 2.7.2.4). Catalysed by aspartate kinase: O159_23910.
2) 4-Phospho-L-aspartate <=> L-Aspartate 4-semialdehyde. L-Aspartate 4-semialdehyde + Orthophosphate + NADP+ <=> 4-Phospho-L-aspartate + NADPH + H+ (R02291, EC 1.2.1.11). Catalysed by aspartate-semialdehyde dehydrogenase: O159_23900.
3) L-Aspartate 4-semialdehyde <=> (2S,4S)-4-Hydroxy-2,3,4,5-tetrahydrodipicolinate. L-Aspartate 4-semialdehyde + Pyruvate <=> (2S,4S)-4-Hydroxy-2,3,4,5-tetrahydrodipicolinate + H2O (R10147, EC 4.3.3.7). Catalysed by 4-hydroxy-tetrahydrodipicolinate synthase: O159_18590.
4) (2S,4S)-4-Hydroxy-2,3,4,5-tetrahydrodipicolinate <=> 2,3,4,5-Tetrahydrodipicolinate. 2,3,4,5-Tetrahydrodipicolinate + NAD+ + H2O <=> (2S,4S)-4-Hydroxy-2,3,4,5-tetrahydrodipicolinate + NADH + H+ (R04198, EC 1.17.1.8). Catalysed by 4-hydroxy-tetrahydrodipicolinate reductase: O159_18630. Alternatively: 2,3,4,5-Tetrahydrodipicolinate + NADP+ + H2O <=> (2S,4S)-4-Hydroxy-2,3,4,5-tetrahydrodipicolinate + NADPH + H+ (R04199, EC 1.17.1.8). Catalysed by 4-hydroxy-tetrahydrodipicolinate reductase: O159_18630.
5) 2,3,4,5-Tetrahydrodipicolinate <=> N-Succinyl-2-L-amino-6-oxoheptanedioate. Succinyl-CoA + 2,3,4,5-Tetrahydrodipicolinate + H2O <=> CoA + N-Succinyl-2-L-amino-6-oxoheptanedioate (R04365, EC 2.3.1.117). Catalysed by 2,3,4,5-tetrahydropyridine-2,6-dicarboxylate N-succinyltransferase: O159_08560.
6) N-Succinyl-2-L-amino-6-oxoheptanedioate <=> N-Succinyl-LL-2,6-diaminoheptanedioate. N-Succinyl-LL-2,6-diaminoheptanedioate + 2-Oxoglutarate <=> N-Succinyl-2-L-amino-6-oxoheptanedioate + L-Glutamate (R04475, EC 2.6.1.17). Catalysed by acetylornithine/N-succinyldiaminopimelate aminotransferase: O159_21590.
7) N-Succinyl-LL-2,6-diaminoheptanedioate <=> LL-2,6-Diaminoheptanedioate. N-Succinyl-LL-2,6-diaminoheptanedioate + H2O <=> Succinate + LL-2,6-Diaminoheptanedioate (R02734, EC 3.5.1.18). Catalysed by succinyl-diaminopimelate desuccinylase: O159_08570.
8) LL-2,6-Diaminoheptanedioate <=> meso-2,6-Diaminoheptanedioate (R02735, EC 5.1.1.7). Catalysed by diaminopimelate epimerase: O159_18460.
9) meso-2,6-Diaminoheptanedioate <=> L-Lysine. meso-2,6-Diaminoheptanedioate <=> L-Lysine + CO2 (R00451, EC 4.1.1.20). Catalysed by diaminopimelate decarboxylase: O159_01140, O159_20380.

Gluconeogenesis, oxaloacetate => fructose-6P (module M00003, complete in this genome):
1) Oxaloacetate <=> Phosphoenolpyruvate. GTP + Oxaloacetate <=> GDP + Phosphoenolpyruvate + CO2 (R00431, EC 4.1.1.32). Catalysed by phosphoenolpyruvate carboxykinase (GTP): O159_04360. Alternatively: ITP + Oxaloacetate <=> IDP + Phosphoenolpyruvate + CO2 (R00726, EC 4.1.1.32). Catalysed by phosphoenolpyruvate carboxykinase (GTP): O159_04360.
2) Phosphoenolpyruvate <=> 2-Phospho-D-glycerate. Reaction R00658 (O159_19690), as in step 9 of module M00001.
3) 2-Phospho-D-glycerate <=> 3-Phospho-D-glycerate. Reaction R01518 (O159_06460), as in step 8 of module M00001.
4) 3-Phospho-D-glycerate <=> 3-Phospho-D-glyceroyl phosphate. Reaction R01512 (O159_12650), as in step 7 of module M00001.
5) 3-Phospho-D-glyceroyl phosphate <=> D-Glyceraldehyde 3-phosphate. Reaction R01061 (O159_12640), as in step 6 of module M00001.
6) D-Glyceraldehyde 3-phosphate <=> Glycerone phosphate. Reaction R01015 (O159_12660), as in step 5 of module M00001.
7) Glycerone phosphate + D-Glyceraldehyde 3-phosphate <=> D-Fructose 1,6-bisphosphate. Reaction R01068 (O159_05910, O159_19160), as in step 4 of module M00001.
8) D-Fructose 1,6-bisphosphate <=> D-Fructose 6-phosphate. D-Fructose 1,6-bisphosphate + H2O <=> D-Fructose 6-phosphate + Orthophosphate (R00762, EC 3.1.3.11). Catalysed by fructose-1,6-bisphosphatase II: O159_19150.

C5 isoprenoid biosynthesis, non-mevalonate pathway (module M00096, complete in this genome):
1) D-Glyceraldehyde 3-phosphate + Pyruvate <=> 1-Deoxy-D-xylulose 5-phosphate. Pyruvate + D-Glyceraldehyde 3-phosphate <=> 1-Deoxy-D-xylulose 5-phosphate + CO2 (R05636, EC 2.2.1.7). Catalysed by 1-deoxy-D-xylulose-5-phosphate synthase: O159_11200.
2) 1-Deoxy-D-xylulose 5-phosphate <=> 2-C-Methyl-D-erythritol 4-phosphate. 2-C-Methyl-D-erythritol 4-phosphate + NADP+ <=> 1-Deoxy-D-xylulose 5-phosphate + NADPH + H+ (R05688, EC 1.1.1.267). Catalysed by 1-deoxy-D-xylulose-5-phosphate reductoisomerase: O159_14660.
3) 2-C-Methyl-D-erythritol 4-phosphate <=> 4-(Cytidine 5'-diphospho)-2-C-methyl-D-erythritol. 2-C-Methyl-D-erythritol 4-phosphate + CTP <=> 4-(Cytidine 5'-diphospho)-2-C-methyl-D-erythritol + Diphosphate (R05633, EC 2.7.7.60). Catalysed by 2-C-methyl-D-erythritol 4-phosphate cytidylyltransferase / 2-C-methyl-D-erythritol 2,4-cyclodiphosphate synthase: O159_06520.
4) 4-(Cytidine 5'-diphospho)-2-C-methyl-D-erythritol <=> 2-Phospho-4-(cytidine 5'-diphospho)-2-C-methyl-D-erythritol. 4-(Cytidine 5'-diphospho)-2-C-methyl-D-erythritol + ATP <=> 2-Phospho-4-(cytidine 5'-diphospho)-2-C-methyl-D-erythritol + ADP (R05634, EC 2.7.1.148). Catalysed by 4-diphosphocytidyl-2-C-methyl-D-erythritol kinase: O159_07260.
5) 2-Phospho-4-(cytidine 5'-diphospho)-2-C-methyl-D-erythritol <=> 2-C-Methyl-D-erythritol 2,4-cyclodiphosphate. 2-Phospho-4-(cytidine 5'-diphospho)-2-C-methyl-D-erythritol <=> 2-C-Methyl-D-erythritol 2,4-cyclodiphosphate + CMP (R05637, EC 4.6.1.12). Catalysed by 2-C-methyl-D-erythritol 4-phosphate cytidylyltransferase / 2-C-methyl-D-erythritol 2,4-cyclodiphosphate synthase: O159_06520.
6) 2-C-Methyl-D-erythritol 2,4-cyclodiphosphate <=> 1-Hydroxy-2-methyl-2-butenyl 4-diphosphate. 2-C-Methyl-D-erythritol 2,4-cyclodiphosphate + 2 Reduced ferredoxin <=> 1-Hydroxy-2-methyl-2-butenyl 4-diphosphate + H2O + 2 Oxidized ferredoxin (R08689, EC 1.17.7.1). Catalysed by (E)-4-hydroxy-3-methylbut-2-enyl-diphosphate synthase: O159_14640. Alternatively: 1-Hydroxy-2-methyl-2-butenyl 4-diphosphate + H2O + Oxidized flavodoxin <=> 2-C-Methyl-D-erythritol 2,4-cyclodiphosphate + Reduced flavodoxin (R10859, EC 1.17.7.3). Catalysed by (E)-4-hydroxy-3-methylbut-2-enyl-diphosphate synthase: O159_14640.
7) 1-Hydroxy-2-methyl-2-butenyl 4-diphosphate <=> Isopentenyl diphosphate. 1-Hydroxy-2-methyl-2-butenyl 4-diphosphate + 2 Reduced ferredoxin + 2 H+ <=> Isopentenyl diphosphate + 2 Oxidized ferredoxin + H2O (R05884, EC 1.17.7.4). Catalysed by 4-hydroxy-3-methylbut-2-en-1-yl diphosphate reductase: O159_19230.
8) Isopentenyl diphosphate <=> Dimethylallyl diphosphate (R01123, EC 5.3.3.2). Catalysed by isopentenyl-diphosphate Delta-isomerase: O159_26770.

Deoxyribonucleotide biosynthesis, ADP/GDP/CDP/UDP => dATP/dGTP/dCTP/dUTP (module M00053, complete in this genome):
1) ADP <=> dADP. dADP + Thioredoxin disulfide + H2O <=> Thioredoxin + ADP (R02017, EC 1.17.4.1). Catalysed by ribonucleoside-diphosphate reductase alpha chain: O159_07030; ribonucleoside-diphosphate reductase beta chain: O159_07040.
2) dADP <=> dATP. ATP + dADP <=> ADP + dATP (R01137, EC 2.7.4.6). Catalysed by nucleoside-diphosphate kinase: O159_15180.
3) New starting compound: GDP <=> dGDP. dGDP + Thioredoxin disulfide + H2O <=> GDP + Thioredoxin (R02019, EC 1.17.4.1). Catalysed by ribonucleoside-diphosphate reductase alpha chain: O159_07030; ribonucleoside-diphosphate reductase beta chain: O159_07040.
4) dGDP <=> dGTP. ATP + dGDP <=> ADP + dGTP (R01857, EC 2.7.4.6). Catalysed by nucleoside-diphosphate kinase: O159_15180.
5) New starting compound: CDP <=> dCDP. dCDP + Thioredoxin disulfide + H2O <=> Thioredoxin + CDP (R02024, EC 1.17.4.1). Catalysed by ribonucleoside-diphosphate reductase alpha chain: O159_07030; ribonucleoside-diphosphate reductase beta chain: O159_07040.
6) dCDP <=> dCTP. ATP + dCDP <=> ADP + dCTP (R02326, EC 2.7.4.6). Catalysed by nucleoside-diphosphate kinase: O159_15180.
7) New starting compound: UDP <=> dUDP. dUDP + Thioredoxin disulfide + H2O <=> Thioredoxin + UDP (R02018, EC 1.17.4.1). Catalysed by ribonucleoside-diphosphate reductase alpha chain: O159_07030; ribonucleoside-diphosphate reductase beta chain: O159_07040.
8) dUDP <=> dUTP. ATP + dUDP <=> ADP + dUTP (R02331, EC 2.7.4.6). Catalysed by nucleoside-diphosphate kinase: O159_15180.

UDP-MurNAc biosynthesis, Fru-6P => UDP-MurNAc (module M00995, complete in this genome):
1) D-Fructose 6-phosphate <=> D-Glucosamine 6-phosphate. L-Glutamine + D-Fructose 6-phosphate <=> L-Glutamate + D-Glucosamine 6-phosphate (R00768, EC 2.6.1.16). Catalysed by glutamine---fructose-6-phosphate transaminase (isomerizing): O159_05330.
2) D-Glucosamine 6-phosphate <=> alpha-D-Glucosamine 1-phosphate. alpha-D-Glucosamine 1-phosphate <=> D-Glucosamine 6-phosphate (R02060, EC 5.4.2.10). Catalysed by phosphoglucosamine mutase: O159_23250.
3) alpha-D-Glucosamine 1-phosphate <=> N-Acetyl-alpha-D-glucosamine 1-phosphate. Acetyl-CoA + alpha-D-Glucosamine 1-phosphate <=> CoA + N-Acetyl-alpha-D-glucosamine 1-phosphate (R05332, EC 2.3.1.157). Catalysed by bifunctional UDP-N-acetylglucosamine pyrophosphorylase / glucosamine-1-phosphate N-acetyltransferase: O159_07210.
4) N-Acetyl-alpha-D-glucosamine 1-phosphate <=> UDP-N-acetyl-alpha-D-glucosamine. UTP + N-Acetyl-alpha-D-glucosamine 1-phosphate <=> Diphosphate + UDP-N-acetyl-alpha-D-glucosamine (R00416, EC 2.7.7.23). Catalysed by bifunctional UDP-N-acetylglucosamine pyrophosphorylase / glucosamine-1-phosphate N-acetyltransferase: O159_07210.
5) UDP-N-acetyl-alpha-D-glucosamine <=> UDP-N-acetyl-3-(1-carboxyvinyl)-D-glucosamine. Phosphoenolpyruvate + UDP-N-acetyl-alpha-D-glucosamine <=> UDP-N-acetyl-3-(1-carboxyvinyl)-D-glucosamine + Orthophosphate (R00660, EC 2.5.1.7). Catalysed by UDP-N-acetylglucosamine 1-carboxyvinyltransferase: O159_09990.
6) UDP-N-acetyl-3-(1-carboxyvinyl)-D-glucosamine <=> UDP-N-acetylmuramate. UDP-N-acetylmuramate + NAD+ <=> UDP-N-acetyl-3-(1-carboxyvinyl)-D-glucosamine + NADH + H+ (R03191, EC 1.3.1.98). Catalysed by UDP-N-acetylmuramate dehydrogenase: O159_02710. Alternatively: UDP-N-acetylmuramate + NADP+ <=> UDP-N-acetyl-3-(1-carboxyvinyl)-D-glucosamine + NADPH + H+ (R03192, EC 1.3.1.98). Catalysed by UDP-N-acetylmuramate dehydrogenase: O159_02710.

Threonine biosynthesis, aspartate => homoserine => threonine (module M00018, complete in this genome):
1) L-Aspartate <=> 4-Phospho-L-aspartate. Reaction R00480 (O159_23910), as in step 1 of module M00016.
2) 4-Phospho-L-aspartate <=> L-Aspartate 4-semialdehyde. Reaction R02291 (O159_23900), as in step 2 of module M00016.
3) L-Aspartate 4-semialdehyde <=> L-Homoserine. L-Homoserine + NAD+ <=> L-Aspartate 4-semialdehyde + NADH + H+ (R01773, EC 1.1.1.3). Catalysed by homoserine dehydrogenase: O159_20370. Alternatively: L-Homoserine + NADP+ <=> L-Aspartate 4-semialdehyde + NADPH + H+ (R01775, EC 1.1.1.3). Catalysed by homoserine dehydrogenase: O159_20370.
4) L-Homoserine <=> O-Phospho-L-homoserine. ATP + L-Homoserine <=> ADP + O-Phospho-L-homoserine (R01771, EC 2.7.1.39). Catalysed by homoserine kinase: O159_20350.
5) O-Phospho-L-homoserine <=> L-Threonine. O-Phospho-L-homoserine + H2O <=> L-Threonine + Orthophosphate (R01466, EC 4.2.3.1). Catalysed by threonine synthase: O159_10170, O159_20360.

Pyrimidine deoxyribonucleotide biosynthesis, UDP => dTTP (module M00938, complete in this genome):
1) UDP <=> dUDP. Reaction R02018 (O159_07030, O159_07040), as in step 7 of module M00053.
2) dUDP <=> dUTP. Reaction R02331 (O159_15180), as in step 8 of module M00053.
3) dUTP <=> dUMP. dUTP + H2O <=> dUMP + Diphosphate (R02100, EC 3.6.1.23). Catalysed by dUTP diphosphatase: O159_11150.
4) dUMP <=> dTMP. dUMP + 5,10-Methylenetetrahydrofolate <=> Dihydrofolate + dTMP (R02101, EC 2.1.1.45). Catalysed by thymidylate synthase: O159_15950.
5) dTMP <=> dTDP. ATP + dTMP <=> ADP + dTDP (R02094, EC 2.7.4.9). Catalysed by dTMP kinase: O159_23640.
6) dTDP <=> dTTP. ATP + dTDP <=> ADP + dTTP (R02093, EC 2.7.4.6). Catalysed by nucleoside-diphosphate kinase: O159_15180.

Ornithine biosynthesis, glutamate => ornithine (module M00028, complete in this genome):
1) L-Glutamate <=> N-Acetyl-L-glutamate. Acetyl-CoA + L-Glutamate <=> CoA + N-Acetyl-L-glutamate (R00259, EC 2.3.1.1). Catalysed by amino-acid N-acetyltransferase: O159_03310; glutamate N-acetyltransferase / amino-acid N-acetyltransferase: O159_21610.
2) N-Acetyl-L-glutamate <=> N-Acetyl-L-glutamate 5-phosphate. ATP + N-Acetyl-L-glutamate <=> ADP + N-Acetyl-L-glutamate 5-phosphate (R02649, EC 2.7.2.8). Catalysed by acetylglutamate kinase: O159_21600.
3) N-Acetyl-L-glutamate 5-phosphate <=> N-Acetyl-L-glutamate 5-semialdehyde. N-Acetyl-L-glutamate 5-semialdehyde + Orthophosphate + NADP+ <=> N-Acetyl-L-glutamate 5-phosphate + NADPH + H+ (R03443, EC 1.2.1.38). Catalysed by N-acetyl-gamma-glutamyl-phosphate reductase: O159_21620.
4) N-Acetyl-L-glutamate 5-semialdehyde <=> N-Acetylornithine. N-Acetylornithine + 2-Oxoglutarate <=> N-Acetyl-L-glutamate 5-semialdehyde + L-Glutamate (R02283, EC 2.6.1.11). Catalysed by acetylornithine/N-succinyldiaminopimelate aminotransferase: O159_21590.
5) N-Acetylornithine <=> L-Ornithine. N-Acetylornithine + L-Glutamate <=> L-Ornithine + N-Acetyl-L-glutamate (R02282, EC 2.3.1.35). Catalysed by glutamate N-acetyltransferase / amino-acid N-acetyltransferase: O159_21610.

Guanine ribonucleotide biosynthesis, IMP => GDP,GTP (module M00050, complete in this genome):
1) IMP <=> Xanthosine 5'-phosphate. IMP + NAD+ + H2O <=> Xanthosine 5'-phosphate + NADH + H+ (R01130, EC 1.1.1.205). Catalysed by IMP dehydrogenase: O159_05430, O159_05450.
2) Xanthosine 5'-phosphate <=> GMP. ATP + Xanthosine 5'-phosphate + Ammonia <=> AMP + Diphosphate + GMP (R01230, EC 6.3.5.2). Catalysed by GMP synthase (glutamine-hydrolysing): O159_05510. Alternatively: ATP + Xanthosine 5'-phosphate + L-Glutamine + H2O <=> AMP + Diphosphate + GMP + L-Glutamate (R01231, EC 6.3.5.2). Catalysed by GMP synthase (glutamine-hydrolysing): O159_05510.
3) GMP <=> GDP. ATP + GMP <=> ADP + GDP (R00332, EC 2.7.4.8). Catalysed by guanylate kinase: O159_11970.
4) GDP <=> GTP. ATP + GDP <=> ADP + GTP (R00330, EC 2.7.4.6). Catalysed by nucleoside-diphosphate kinase: O159_15180.

Pyrimidine ribonucleotide biosynthesis, UMP => UDP/UTP,CDP/CTP (module M00052, complete in this genome):
1) UMP <=> UDP. ATP + UMP <=> ADP + UDP (R00158, EC 2.7.4.22). Catalysed by uridylate kinase: O159_10470.
2) UDP <=> UTP. ATP + UDP <=> ADP + UTP (R00156, EC 2.7.4.6). Catalysed by nucleoside-diphosphate kinase: O159_15180.
3) UTP <=> CTP. ATP + UTP + Ammonia <=> ADP + Orthophosphate + CTP (R00571, EC 6.3.4.2). Catalysed by CTP synthase: O159_21350. Alternatively: ATP + UTP + L-Glutamine + H2O <=> ADP + Orthophosphate + CTP + L-Glutamate (R00573, EC 6.3.4.2). Catalysed by CTP synthase: O159_21350.
4) CTP <=> CDP. ATP + CDP <=> ADP + CTP (R00570, EC 2.7.4.6). Catalysed by nucleoside-diphosphate kinase: O159_15180.

NAD biosynthesis, aspartate => quinolinate => NAD (module M00115, complete in this genome):
1) L-Aspartate <=> Iminoaspartate. L-Aspartate + Oxygen <=> Iminoaspartate + Hydrogen peroxide (R00481, EC 1.4.3.16). Catalysed by L-aspartate oxidase: O159_19010.
2) Iminoaspartate <=> Quinolinate. Quinolinate + 2 H2O + Orthophosphate <=> Iminoaspartate + Glycerone phosphate (R04292, EC 2.5.1.72). Catalysed by quinolinate synthase: O159_19000.
3) Quinolinate <=> Nicotinate D-ribonucleotide. Nicotinate D-ribonucleotide + Diphosphate + CO2 <=> Quinolinate + 5-Phospho-alpha-D-ribose 1-diphosphate (R03348, EC 2.4.2.19). Catalysed by nicotinate-nucleotide pyrophosphorylase (carboxylating): O159_19020.
4) Nicotinate D-ribonucleotide <=> Deamino-NAD+. ATP + Nicotinate D-ribonucleotide <=> Diphosphate + Deamino-NAD+ (R03005, EC 2.7.7.18). Catalysed by nicotinate-nucleotide adenylyltransferase: O159_15070.
5) Deamino-NAD+ <=> NAD+. ATP + Deamino-NAD+ + Ammonia <=> AMP + Diphosphate + NAD+ (R00189, EC 6.3.1.5). Catalysed by NAD+ synthase: O159_15610.

Coenzyme A biosynthesis, pantothenate => CoA (module M00120, complete in this genome):
1) Pantothenate <=> D-4'-Phosphopantothenate. ATP + Pantothenate <=> ADP + D-4'-Phosphopantothenate (R03018, EC 2.7.1.33). Catalysed by type I pantothenate kinase: O159_05320.
